photorespiration in Acutalibacter muris
Subsystem of KB18 (AGStecher/OMM12-Resource), a genome-scale metabolic model of Acutalibacter muris. It holds 5 reactions and 3 genes.

1. Glycolate:NAD+ oxidoreductase (rxn00512_c0), EC 1.1.1.29
   NAD + Glycolate => H+ + Glyoxalate + NADH  (cytosol)
   Genes: QQR29921_1

2. D-Glycerate:NAD+ 2-oxidoreductase (rxn01011_c0), EC 1.1.1.29
   NAD + Glycerate <=> H+ + NADH + Hydroxypyruvate  (cytosol)
   Genes: QQR29900_1 or QQR29921_1

3. ATP:(R)-glycerate 2-phosphotransferase (rxn08647_c0), EC 2.7.1.165
   ATP + Glycerate => H+ + ADP + 2-Phospho-D-glycerate  (cytosol)
   Genes: QQR29900_1

4. 5,10-Methylenetetrahydrofolate:glycine hydroxymethyltransferase (rxn00692_c0), EC 2.1.2.1
   H2O + Glycine + 5-10-Methylenetetrahydrofolate <=> L-Serine + Tetrahydrofolate  (cytosol)
   Genes: QQR29300_1

5. 5,10-methylenetetrahydromethanopterin:glycine hydroxymethyltransferase (rxn15964_c0), EC 2.1.2.1
   L-Serine + H4MPT => H2O + Glycine + 5,10-Methylenetetrahydromethanopterin  (cytosol)
   Genes: QQR29300_1 Closed in the default model.